One subsystem of protein (wtscott31/megasphaera-mjr8396c-gem), a genome-scale metabolic model of an organism or community that the file does not name: 4 reactions and 3 genes.

1. 1-Deoxy-D-xylulose-5-phosphate pyruvate-lyase (carboxylating), EC 2.2.1.7
   H+ + Pyruvate + Glyceraldehyde3-phosphate -> CO2 + 1-deoxy-D-xylulose5-phosphate  (cytosol)
   Genes: WP_034984222.1

2. thiazole synthase, EC 2.8.1.10
   1-deoxy-D-xylulose5-phosphate + C-terminal Gly-NH-CH(2)-C(O)SH residue + Iminoglycine -> 2 H2O + (2R,5Z)-4-methyl-5-[2-(phosphonatooxy)ethylidene]-2,5-dihydro-1,3-thiazole-2-carboxylate + C-terminal Gly-Gly residue  (cytosol)
   Genes: WP_080716505.1

3. RXN-9787, EC 2.8.1.7
   L-Cysteine + a [ThiI sulfur-carrier protein]-L-cysteine -> L-Alanine + a ThiI persulfide  (cytosol)
   Genes: WP_038444413.1

4. RXN-9788, EC 2.8.1.7
   2 Reducedferredoxin + a ThiI persulfide + Adenylated-ThiS-Proteins -> AMP + 2 Oxidizedferredoxin + a [ThiI sulfur-carrier protein]-L-cysteine + C-terminal Gly-NH-CH(2)-C(O)SH residue  (cytosol)
   Genes: WP_038444413.1

Subsystem: thiazole component of thiamine diphosphate biosynthesis II